EMBL GEMs Burkholderia cepacia ATCC 25416 UCB 717: Transport, extracellular
Organism: Burkholderia cepacia ATCC 25416 UCB 717
49 reactions and 37 genes.
The model file names no subsystems; reactions are grouped by the subsystem or pathway that their identifiers have in BiGG, VMH, KEGG or MetaCyc, so a group may be only a fragment of its pathway.

reaction | equation | compartment | EC | gene rule | PMID
4 aminobutyrate reversible transport in via proton symport | 4-Aminobutanoate [extracellular space] + H+ [extracellular space] <=> 4-Aminobutanoate [cytosol] + H+ [cytosol] | several | - | gabP [WP_027788480_1] or WP_027791249.1 | -
Acetoacetate transport via proton symport | Acetoacetate [extracellular space] + H+ [extracellular space] <=> Acetoacetate [cytosol] + H+ [cytosol] | several | - | WP_027791531.1 | -
Acetaldehyde reversible transport | Acetaldehyde [extracellular space] <=> Acetaldehyde [cytosol] | several | - | none (spontaneous) | -
N-acetylneuraminate proton symport | N-Acetylneuraminate [extracellular space] + H+ [extracellular space] => N-Acetylneuraminate [cytosol] + H+ [cytosol] | several | - | WP_021157066.1 or WP_027789210.1 | -
Adenine transport in via proton symport | Adenine [extracellular space] + H+ [extracellular space] => Adenine [cytosol] + H+ [cytosol] | several | - | WP_027791183.1 or WP_034195960.1 | -
2 oxoglutarate reversible transport via symport | 2-Oxoglutarate [extracellular space] + H+ [extracellular space] <=> 2-Oxoglutarate [cytosol] + H+ [cytosol] | several | - | WP_027787470.1 | -
L alanine reversible transport via proton symport | L-Alanine [extracellular space] + H+ [extracellular space] <=> L-Alanine [cytosol] + H+ [cytosol] | several | - | WP_027788555.1 | -
L arganine reversible transport via proton symport | L-Arginine [extracellular space] + H+ [extracellular space] => L-Arginine [cytosol] + H+ [cytosol] | several | - | WP_027788894.1 | -
ARGtiDF | L-Arginine [extracellular space] <=> L-Arginine [cytosol] | several | - | WP_027791336.1 | -
Aspartate transport via proton symport (2 H) | L-Aspartate [extracellular space] + 2 H+ [extracellular space] => L-Aspartate [cytosol] + 2 H+ [cytosol] | several | - | WP_027789043.1 | -
Butyrate transport via proton symport, reversible | Butyrate (n-C4:0) [extracellular space] + H+ [extracellular space] <=> Butyrate (n-C4:0) [cytosol] + H+ [cytosol] | several | - | WP_027791531.1 | -
Benzoate transport (diffusion) | Benzoate [extracellular space] <=> Benzoate [cytosol] | several | - | none (spontaneous) | -
Choline transport via proton symport | Choline [extracellular space] + H+ [extracellular space] <=> Choline [cytosol] + H+ [cytosol] | several | - | WP_027791357.1 | -
Citrate reversible transport via symport | Citrate [extracellular space] + H+ [extracellular space] => Citrate [cytosol] + H+ [cytosol] | several | - | WP_021156390.1 | -
CO2 transporter via diffusion | CO2 [extracellular space] <=> CO2 [cytosol] | several | - | none (spontaneous) | -
Deoxyadenosine transport in via proton symport | Deoxyadenosine [extracellular space] + H+ [extracellular space] => Deoxyadenosine [cytosol] + H+ [cytosol] | several | - | WP_027792238.1 or WP_027792248.1 | -
Deoxycytidine transport in via proton symport | Deoxycytidine [extracellular space] + H+ [extracellular space] => Deoxycytidine [cytosol] + H+ [cytosol] | several | - | WP_027792248.1 | -
D lactate transport via proton symport | H+ [extracellular space] + D-Lactate [extracellular space] <=> H+ [cytosol] + D-Lactate [cytosol] | several | - | WP_027788816.1 or WP_027789133.1 | -
Deoxyuridine transport in via proton symport | Deoxyuridine [extracellular space] + H+ [extracellular space] => Deoxyuridine [cytosol] + H+ [cytosol] | several | - | WP_027792248.1 | -
Fumarate transport via proton symport (2 H) | Fumarate [extracellular space] + 2 H+ [extracellular space] => Fumarate [cytosol] + 2 H+ [cytosol] | several | - | WP_027789043.1 | -
D-glucose transport in via proton symport | D-Glucose [extracellular space] + H+ [extracellular space] => D-Glucose [cytosol] + H+ [cytosol] | several | - | WP_027789897.1 | -
Glycolate transport via proton symport, reversible | Glycolate [extracellular space] + H+ [extracellular space] <=> Glycolate [cytosol] + H+ [cytosol] | several | - | WP_027788816.1 or WP_027789133.1 | -
Guanosine transport in via proton symport | Guanosine [extracellular space] + H+ [extracellular space] => Guanosine [cytosol] + H+ [cytosol] | several | - | WP_027792238.1 | -
Guanine reversible transport via proton symport | Guanine [extracellular space] + H+ [extracellular space] => Guanine [cytosol] + H+ [cytosol] | several | - | WP_027791183.1 or WP_034195960.1 | -
H2O transport via diffusion | H2O [extracellular space] <=> H2O [cytosol] | several | - | aqpZ [WP_021162848_1] (can also be spontaneous) | -
H2St | Hydrogen sulfide [extracellular space] <=> Hydrogen sulfide [cytosol] | several | - | none (spontaneous) | -
Indole transport via proton symport, reversible | H+ [extracellular space] + Indole [extracellular space] <=> H+ [cytosol] + Indole [cytosol] | several | - | - | -
Potassium reversible transport  via proton symport | H+ [extracellular space] + Potassium [extracellular space] => H+ [cytosol] + Potassium [cytosol] | several | - | WP_027789316.1 | -
Lactose transport via proton symport | H+ [extracellular space] + Lactose [extracellular space] <=> H+ [cytosol] + Lactose [cytosol] | several | - | - | -
L lactate reversible transport via proton symport | H+ [extracellular space] + L-Lactate [extracellular space] <=> H+ [cytosol] + L-Lactate [cytosol] | several | - | WP_027787654.1 or WP_027788816.1 or WP_027789133.1 | -
L lysine reversible transport via proton symport | H+ [extracellular space] + L-Lysine [extracellular space] => H+ [cytosol] + L-Lysine [cytosol] | several | - | WP_027790938.1 | -
LYStiDF | L-Lysine [extracellular space] <=> L-Lysine [cytosol] | several | - | WP_027791336.1 | -
Malate transport via proton symport (2 H) | 2 H+ [extracellular space] + L-Malate [extracellular space] => 2 H+ [cytosol] + L-Malate [cytosol] | several | - | WP_027789043.1 | -
Maltotetraose transport via ABC system | ATP [cytosol] + H2O [cytosol] + Maltotetraose [extracellular space] => ADP [cytosol] + H+ [cytosol] + Maltotetraose [cytosol] + Phosphate [cytosol] | several | 3.6.3 | - | -
Sodium proton antiporter  HNA is 11 | Sodium [cytosol] + H+ [extracellular space] => H+ [cytosol] + Sodium [extracellular space] | several | - | WP_027788986.1 or WP_027790994.1 or WP_027792531.1 | -
Ammonia reversible transport | Ammonium [extracellular space] <=> Ammonium [cytosol] | several | - | none (spontaneous) | -
NMN permease | NMN [extracellular space] => NMN [cytosol] | several | - | WP_027790899.1 | -
O2 transport  diffusion | O2 [extracellular space] <=> O2 [cytosol] | several | - | none (spontaneous) | -
Phosphate reversible transport via symport | H+ [extracellular space] + Phosphate [extracellular space] <=> H+ [cytosol] + Phosphate [cytosol] | several | - | WP_027787193.1 or WP_027790522.1 | -
L proline reversible transport via proton symport | H+ [extracellular space] + L-Proline [extracellular space] <=> H+ [cytosol] + L-Proline [cytosol] | several | - | WP_027786799.1 or WP_027787885.1 or WP_027791567.1 | -
Pyruvate transport in via proton symport | H+ [extracellular space] + Pyruvate [extracellular space] <=> H+ [cytosol] + Pyruvate [cytosol] | several | - | WP_027787654.1 | -
Spermidine transport out via proton antiport | Spermidine [cytosol] + H+ [extracellular space] => H+ [cytosol] + Spermidine [extracellular space] | several | - | WP_027788305.1 | -
Succinate transport via proton symport (2 H) | 2 H+ [extracellular space] + Succinate [extracellular space] => 2 H+ [cytosol] + Succinate [cytosol] | several | - | WP_027789043.1 | -
Succinate transport via proton symport | H+ [extracellular space] + Succinate [extracellular space] <=> H+ [cytosol] + Succinate [cytosol] | several | - | WP_027790070.1 | -
Urea transport via facilitate diffusion | Urea [extracellular space] <=> Urea [cytosol] | several | - | BURCE16_RS22860 [WP_021159494_1] or WP_027789354.1 | -
Uridine transport in via proton symport | H+ [extracellular space] + Uridine [extracellular space] => H+ [cytosol] + Uridine [cytosol] | several | - | WP_027792248.1 | -
Xanthosine transport in via proton symport | H+ [extracellular space] + Xanthosine [extracellular space] <=> H+ [cytosol] + Xanthosine [cytosol] | several | - | WP_027792238.1 | -
Ornithine transport via diffusion | Ornithine [extracellular space] <=> Ornithine [cytosol] | several | - | WP_027791336.1 | -
Putrescine/ornithine antiporter | Ornithine [cytosol] + Putrescine [extracellular space] <=> Putrescine [cytosol] + Ornithine [extracellular space] | several | - | BURCE16_RS02230 [WP_021161792_1] | -